One subsystem of BPE_RA9 (Devlin-Moyer/macaw), a genome-scale metabolic model of an organism or community that the file does not name: 4 reactions and 4 genes.

reaction | equation | compartment | EC | gene rule | PMID
triosephosphate isomerase;triose-phosphate isomerase;D-glyceraldehyde-3-phosphate aldose-ketose-isomerase;triose phosphate isomerase | D-glyceraldehyde 3-phosphate <=> glycerone phosphate | system | 5.3.1.1 | BP0801 | -
phosphoglucose isomerase;glucose-6-phosphate isomerase;Glucose-6-phosphate isomerase;glucose 6-phosphate isomerase;phosphohexose isomerase | D-glucose-6-phosphate <=> beta-D-fructofuranose 6-phosphate | system | 5.3.1.9 | BP3142 | -
enolase;phosphoglycerate enolase;phosphopyruvate hydratase | 2-phospho-D-glycerate <=> phosphoenolpyruvate + H2O | system | 4.2.1.11 | BP2386 | -
pyruvate kinase | ADP + phosphoenolpyruvate + H+ => ATP + pyruvate | system | 2.7.1.40 | BP3333 | -

Genes: BP0801, BP3142, BP2386, BP3333

Subsystem: glycolysis V (Pyrococcus)